One subsystem of lane121s003960_shovill (franciscozorrilla/soil_auxo), a genome-scale metabolic model of an organism or community that the file does not name: 10 reactions and 15 genes.
The model file names no subsystems; reactions are grouped by the subsystem or pathway that their identifiers have in BiGG, VMH, KEGG or MetaCyc, so a group may be only a fragment of its pathway.

reaction | equation | compartment | EC | gene rule | PMID
Fumarate reductase | 2-Demethylmenaquinol 8 + Fumarate -> 2-Demethylmenaquinone 8 + Succinate | cytosol | 1.3.99.1 | - | -
Succinyl-CoA synthetase (ADP-forming) | ATP + CoA + Succinate <-> ADP + Phosphate + Succinyl-CoA | cytosol | 6.2.1.5 | contig00001_284 and contig00001_285 | -
Fumarase | Fumarate + H2O <-> L-Malate | cytosol | 4.2.1.2 | contig00010_58 or contig00018_56 | -
Malate dehydrogenase | L-Malate + NAD+ <-> H+ + NADH + Oxaloacetate | cytosol | 1.1.1.299, 1.1.1.37 | contig00033_28 | -
Citrate synthase | Acetyl-CoA + H2O + Oxaloacetate -> Citrate + CoA + H+ | cytosol | 2.3.3.1, 2.3.3.16, 2.3.3.3 | contig00033_30 | -
Aconitate hydratase | Citrate <-> Isocitrate | cytosol | 4.2.1.3 | contig00055_17 | -
Isocitrate dehydrogenase (NADP) | Isocitrate + NADP+ <-> 2-Oxoglutarate + CO2 + NADPH | cytosol | 1.1.1.42 | contig00033_29 | -
2-Oxogluterate dehydrogenase | 2-Oxoglutarate + CoA + NAD+ -> CO2 + NADH + Succinyl-CoA | cytosol | 1.2.1.52, 1.2.4.2, 1.8.1.4, 2.3.1.61 | contig00006_49 and contig00006_50 and contig00007_32 | -
2 oxoglutarate decarboxylase | 2-Oxoglutarate + H+ -> CO2 + Succinic semialdehyde | cytosol | 4.1.1.71 | contig00021_51 | -
Succinate dehydrogenase | FADH2 + Fumarate -> FAD + Succinate | cytosol | 1.3.5.1 | contig00022_41 and contig00022_42 and contig00022_43 | -

Genes: contig00055_17, contig00006_49, contig00006_50, contig00007_32, contig00033_30, contig00010_58, contig00018_56, contig00033_29, contig00033_28, contig00021_51, contig00022_41, contig00022_42, contig00022_43, contig00001_284, contig00001_285

Subsystem: Citric Acid Cycle